One subsystem of Gut microbiome atlas model msp_0380, a genome-scale metabolic model of Streptococcus salivarius (metagenomic species pangenome msp_0380): 4 reactions.
The model file names no subsystems; reactions are grouped by the subsystem or pathway that their identifiers have in BiGG, VMH, KEGG or MetaCyc, so a group may be only a fragment of its pathway.

1. L-Glutamate racemase, EC 5.1.1.3
   L-Glutamate ⇌ D-Glutamate  (cytosol)

2. UDP-N-acetylmuramoyl-L-alanine:D-glutamate ligase(ADP-forming), EC 6.3.2.9
   ATP + D-Glutamate + UDP-N-acetylmuramoyl-L-alanine → ADP + Phosphate + H+ + UDP-N-acetylmuramoyl-L-alanyl-D-glutamate  (cytosol)

3. D-Glutamine amidohydrolase, EC 3.5.1.2, 3.5.1.35, 3.5.1.38
   H2O + D-Glutamine → NH3 + D-Glutamate  (cytosol)

4. UDP-N-acetylmuramate:L-alanine ligase (ADP-forming), EC 6.3.2.8
   ATP + L-Alanine + UDP-MurNAc → ADP + Phosphate + H+ + UDP-N-acetylmuramoyl-L-alanine  (cytosol)

Subsystem: D-Glutamine and D-glutamate metabolism